One subsystem of AGORA2 Escherichia coli 6 0172, a genome-scale metabolic model of Escherichia coli 6 0172, version 2.01: 3 reactions and 7 genes.

reaction | equation | compartment | EC | gene rule | PMID
3-Sulfoalanine Carboxy-Lyase | L-cysteate(1-) + H+ => CO2 + Taurine | cytosol | 4.1.1.15, 4.1.1.29 | WP_001295380.1 or WP_000978640.1 | -
L-arginine:taurine amidinotransferase | L-arginine + Taurine <=> Ornithine + Taurocyamine | cytosol | - | BC30_RS08930 or BC30_RS01585 or BC30_RS23910 or BC30_RS19665 | -
Hypotaurine:NAD+ Oxidoreductase | H2O + Hypotaurine + NAD+ <=> H+ + NADH + Taurine | cytosol | - | WP_000160811.1 | -

Subsystem: Taurine and hypotaurine metabolism